# Cardiolipin Biosynthesis CL(16:0/18:0/18:2(9Z,12Z)/20:4(8Z,11Z,14Z,17Z)) (SMP0083593, PW084611)

Organism: Caenorhabditis elegans
Category: Metabolite Pathway / Metabolic

## Summary
Cardiolipin (CL) is an important component of the inner mitochondrial membrane where it constitutes about 20% of the total lipid composition. It is essential for the optimal function of numerous enzymes that are involved in mitochondrial energy metabolism (Wikipedia). Cardiolipin biosynthesis occurs mainly in the mitochondria, but there also exists an alternative synthesis route for CDP-diacylglycerol that takes place in the endoplasmic reticulum. This second route may supplement this pathway. All membrane-localized enzymes are coloured dark green in the image. First, dihydroxyacetone phosphate (or glycerone phosphate) from glycolysis is used by the cytosolic enzyme glycerol-3-phosphate dehydrogenase [NAD(+)] to synthesize sn-glycerol 3-phosphate. Second, the mitochondrial outer membrane enzyme glycerol-3-phosphate acyltransferase esterifies an acyl-group to the sn-1 position of sn-glycerol 3-phosphate to form 1-acyl-sn-glycerol 3-phosphate (lysophosphatidic acid or LPA). Third, the enzyme 1-acyl-sn-glycerol-3-phosphate acyltransferase converts LPA into phosphatidic acid (PA or 1,2-diacyl-sn-glycerol 3-phosphate) by esterifying an acyl-group to the sn-2 position of the glycerol backbone. PA is then transferred to the inner mitochondrial membrane to continue cardiolipin synthesis. Fourth, magnesium-dependent phosphatidate cytidylyltransferase catalyzes the conversion of PA into CDP-diacylglycerol. Fifth, CDP-diacylglycerol--glycerol-3-phosphate 3-phosphatidyltransferase synthesizes phosphatidylglycerophosphate (PGP). Sixth, phosphatidylglycerophosphatase and protein-tyrosine phosphatase dephosphorylates PGP to form phosphatidylglycerol (PG). Last, cardiolipin synthase catalyzes the synthesis of cardiolipin by transferring a phosphatidyl group from a second CDP-diacylglycerol to PG.

## Reactions
1. NADH + Dihydroxyacetone phosphate + Hydrogen Ion => NAD + Glycerol 3-phosphate; catalysed by Glycerol-3-phosphate dehydrogenase [NAD(+)], cytoplasmic (gpdh-2)
2. Palmityl-CoA + Glycerol 3-phosphate => Coenzyme A + LPA(16:0/0:0); catalysed by Probable glycerol-3-phosphate acyltransferase, mitochondrial (acl-6)
3. Stearoyl-CoA + LPA(16:0/0:0) => Coenzyme A + PA(16:0/18:0); catalysed by Putative 1-acyl-sn-glycerol-3-phosphate acyltransferase acl-1 (acl-1)
4. Transport: PA(16:0/18:0) [Mitochondrial Outer Membrane] => PA(16:0/18:0) [Mitochondrial Inner Membrane]
5. Cytidine triphosphate + PA(16:0/18:0) => CDP-DG(16:0/18:0) + Pyrophosphate; catalysed by Phosphatidate cytidylyltransferase (cdgs-1); EC 2.7.7.41
6. CDP-DG(16:0/18:0) + Glycerol 3-phosphate => Cytidine monophosphate + PGP(16:0/18:0); catalysed by CDP-diacylglycerol--glycerol-3-phosphate 3-phosphatidyltransferase (pgs-1); EC 2.7.8.5
7. Water + PGP(16:0/18:0) => PG(16:0/18:0) + Phosphate; catalysed by Uncharacterized protein (F13D11.3)
8. CDP-DG(18:2(9Z,12Z)/20:4(8Z,11Z,14Z,17Z)) + PG(16:0/18:0) => Cytidine monophosphate + CL(16:0/18:0/18:2(9Z,12Z)/20:4(8Z,11Z,14Z,17Z)); catalysed by Probable cardiolipin synthase (CMP-forming) (crls-1)

## Linked pathways
Glycolysis via Dihydroxyacetone phosphate

## Proteins
Probable glycerol-3-phosphate dehydrogenase 2 (gpdh-2, P34517); Probable cardiolipin synthase (CMP-forming) (crls-1, O01916); Uncharacterized protein (F13D11.3, Q19388); CDP-diacylglycerol--glycerol-3-phosphate 3-phosphatidyltransferase (pgs-1, Q9BL79); Phosphatidate cytidylyltransferase (cdgs-1, P53439); Putative 1-acyl-sn-glycerol-3-phosphate acyltransferase acl-1 (acl-1, Q93841); Probable glycerol-3-phosphate acyltransferase, mitochondrial (acl-6, Q22949)

## Metabolites
CDP-DG(16:0/18:0); CDP-DG(18:2(9Z,12Z)/20:4(8Z,11Z,14Z,17Z)); CL(16:0/18:0/18:2(9Z,12Z)/20:4(8Z,11Z,14Z,17Z)); Coenzyme A; Cytidine monophosphate; Cytidine triphosphate; Dihydroxyacetone phosphate; Glycerol 3-phosphate; Hydrogen Ion; LPA(16:0/0:0); NAD; NADH; PA(16:0/18:0); PG(16:0/18:0); PGP(16:0/18:0); Palmityl-CoA; Phosphate; Pyrophosphate; Stearoyl-CoA; Water

## References
PMID 22409430, PMID 28978773, PMID 26121959, PMID 7906398, PMID 9851916, PMID 24449268